A KEGG organism pathway
Organism: Calothrix sp. NIES-3974 (Prokaryotes > Bacteria > Cyanobacteriota > Calothrix)
Genes are placed on KEGG's reference pathway by orthology. The organism may not use every step.

Reaction sequence 1:
1) L-Serine <=> O-Acetyl-L-serine. L-Serine + Acetyl-CoA <=> O-Acetyl-L-serine + CoA (R00586, EC 2.3.1.30). Catalysed by serine O-acetyltransferase: NIES3974_16190, NIES3974_45320, NIES3974_12310.
2) O-Acetyl-L-serine + Hydrogen sulfide => L-Cysteine. O-Acetyl-L-serine + Hydrogen sulfide <=> L-Cysteine + Acetate (R00897, EC 2.5.1.47). Catalysed by cysteine synthase: NIES3974_47460, NIES3974_04060, NIES3974_09050.

Reaction sequence 2 (genes listed for only part of it):
1) L-Methionine => S-Adenosyl-L-methionine. Orthophosphate + Diphosphate + S-Adenosyl-L-methionine <=> ATP + L-Methionine + H2O (R00177, EC 2.5.1.6). Catalysed by S-adenosylmethionine synthetase: NIES3974_25170, NIES3974_30040.
2) S-Adenosyl-L-methionine => S-Adenosylmethioninamine. S-Adenosyl-L-methionine + H+ <=> S-Adenosylmethioninamine + CO2 (R00178, EC 4.1.1.50). Catalysed by S-adenosylmethionine decarboxylase: NIES3974_41700.
3) S-Adenosylmethioninamine => 5'-Methylthioadenosine. S-Adenosylmethioninamine + Putrescine <=> 5'-Methylthioadenosine + Spermidine (R01920, EC 2.5.1.16). Catalysed by spermidine synthase: speE_1 (NIES3974_22540), speE_2 (NIES3974_47290).
4) 5'-Methylthioadenosine => 5-Methylthio-D-ribose. Reaction R01401. No gene is listed for this step.
5) 5-Methylthio-D-ribose => S-Methyl-5-thio-D-ribose 1-phosphate. Reaction R04143. No gene is listed for this step.
- Alternative to steps 4-5: 5'-Methylthioadenosine => S-Methyl-5-thio-D-ribose 1-phosphate. 5'-Methylthioadenosine + Orthophosphate <=> Adenine + S-Methyl-5-thio-D-ribose 1-phosphate (R01402, EC 2.4.2.28). Catalysed by 5'-methylthioadenosine phosphorylase: NIES3974_29860; purine-nucleoside/S-methyl-5'-thioadenosine phosphorylase / adenosine deaminase: NIES3974_29220.
6) S-Methyl-5-thio-D-ribose 1-phosphate <=> S-Methyl-5-thio-D-ribulose 1-phosphate (R04420, EC 5.3.1.23). Catalysed by methylthioribose-1-phosphate isomerase: NIES3974_43690.
7) S-Methyl-5-thio-D-ribulose 1-phosphate => 2,3-Diketo-5-methylthiopentyl-1-phosphate. S-Methyl-5-thio-D-ribulose 1-phosphate <=> 2,3-Diketo-5-methylthiopentyl-1-phosphate + H2O (R07392, EC 4.2.1.109). Catalysed by methylthioribulose-1-phosphate dehydratase: NIES3974_08100.
8) 2,3-Diketo-5-methylthiopentyl-1-phosphate <=> 2-Hydroxy-3-keto-5-methylthiopentenyl-1-phosphate (R07393, EC 5.3.2.5). Catalysed by 2,3-diketo-5-methylthiopentyl-1-phosphate enolase: NIES3974_38130.
9) 2-Hydroxy-3-keto-5-methylthiopentenyl-1-phosphate => 1,2-Dihydroxy-5-(methylthio)pent-1-en-3-one. 2-Hydroxy-3-keto-5-methylthiopentenyl-1-phosphate + H2O <=> 1,2-Dihydroxy-5-(methylthio)pent-1-en-3-one + Orthophosphate (R07394, EC 3.1.3.87). Catalysed by 2-hydroxy-3-keto-5-methylthiopentenyl-1-phosphate phosphatase: NIES3974_08090.
10) 1,2-Dihydroxy-5-(methylthio)pent-1-en-3-one => 4-Methylthio-2-oxobutanoic acid. 1,2-Dihydroxy-5-(methylthio)pent-1-en-3-one + Oxygen <=> 4-Methylthio-2-oxobutanoic acid + Formate (R07364, EC 1.13.11.54). Catalysed by 1,2-dihydroxy-3-keto-5-methylthiopentene dioxygenase: NIES3974_08080.
11) 4-Methylthio-2-oxobutanoic acid => L-Methionine. Reaction R07396 or R12507. No gene is listed for this step.

Reaction sequence 3 (genes listed for only part of it):
1) L-Aspartate => 4-Phospho-L-aspartate. ATP + L-Aspartate <=> ADP + 4-Phospho-L-aspartate (R00480, EC 2.7.2.4). Catalysed by aspartate kinase: NIES3974_26120.
2) 4-Phospho-L-aspartate => L-Aspartate 4-semialdehyde. L-Aspartate 4-semialdehyde + Orthophosphate + NADP+ <=> 4-Phospho-L-aspartate + NADPH + H+ (R02291, EC 1.2.1.11). Catalysed by aspartate-semialdehyde dehydrogenase: NIES3974_48580.
3) L-Aspartate 4-semialdehyde <=> L-Homoserine. L-Homoserine + NAD+ <=> L-Aspartate 4-semialdehyde + NADH + H+ (R01773, EC 1.1.1.3). Catalysed by homoserine dehydrogenase: NIES3974_02610. Alternatively: L-Homoserine + NADP+ <=> L-Aspartate 4-semialdehyde + NADPH + H+ (R01775, EC 1.1.1.3). Catalysed by homoserine dehydrogenase: NIES3974_02610.
4) L-Homoserine <=> O-Succinyl-L-homoserine. Succinyl-CoA + L-Homoserine <=> CoA + O-Succinyl-L-homoserine (R01777, EC 2.3.1.46). Catalysed by homoserine O-acetyltransferase/O-succinyltransferase: NIES3974_14970.
5) O-Succinyl-L-homoserine => L-Cystathionine. Reaction R03260. No gene is listed for this step.
6) From the product of step 3: L-Homoserine => O-Phospho-L-homoserine. ATP + L-Homoserine <=> ADP + O-Phospho-L-homoserine (R01771, EC 2.7.1.39). Catalysed by homoserine kinase: NIES3974_11280.
7) O-Phospho-L-homoserine => L-Cystathionine. Reaction R13363. No gene is listed for this step.
8) L-Cystathionine => L-Homocysteine. Reaction R01286. No gene is listed for this step.
9) L-Homocysteine => L-Methionine. 5-Methyltetrahydrofolate + L-Homocysteine <=> Tetrahydrofolate + L-Methionine (R00946, EC 2.1.1.13). Catalysed by 5-methyltetrahydrofolate--homocysteine methyltransferase: NIES3974_41470.

Reaction sequence 4 (genes listed for only part of it):
1) L-Methionine => S-Adenosyl-L-methionine. Reaction R00177 (NIES3974_25170, NIES3974_30040), as in step 1 of reaction sequence 2.
2) S-Adenosyl-L-methionine => S-Adenosyl-L-homocysteine. S-Adenosyl-L-methionine + DNA cytosine <=> S-Adenosyl-L-homocysteine + 5-Methylcytosine in DNA (R04858, EC 2.1.1.37). Catalysed by DNA (cytosine-5)-methyltransferase 1: NIES3974_17070, NIES3974_24060, NIES3974_09450.
3) S-Adenosyl-L-homocysteine => L-Homocysteine. S-Adenosyl-L-homocysteine + H2O <=> Adenosine + L-Homocysteine (R00192, EC 3.13.2.1). Catalysed by adenosylhomocysteinase: NIES3974_02500.
4) L-Serine + L-Homocysteine => L-Cystathionine. Reaction R01290. No gene is listed for this step.

Further reactions:
- Methanethiol => L-Methionine. O-Acetyl-L-homoserine + Methanethiol <=> L-Methionine + Acetate (R00651, EC 2.5.1.49). Catalysed by O-acetylhomoserine (thiol)-lyase: NIES3974_14980.
- 1,2-Dihydroxy-5-(methylthio)pent-1-en-3-one => 3-(Methylthio)propanoate. 1,2-Dihydroxy-5-(methylthio)pent-1-en-3-one + Oxygen <=> 3-(Methylthio)propanoate + Formate + CO (R07363, EC 1.13.11.53). Catalysed by 1,2-dihydroxy-3-keto-5-methylthiopentene dioxygenase: NIES3974_08080.
- L-Aspartate 4-semialdehyde => L-Homocysteine. Hydrogen sulfide + L-Aspartate 4-semialdehyde + 2 Reduced ferredoxin + 2 H+ <=> L-Homocysteine + H2O + 2 Oxidized ferredoxin (R12505, EC 2.8.1.16). Catalysed by L-aspartate semialdehyde sulfurtransferase: NIES3974_18430; L-aspartate semialdehyde sulfurtransferase ferredoxin: NIES3974_36940.
- L-Homoserine => O-Acetyl-L-homoserine. Acetyl-CoA + L-Homoserine <=> CoA + O-Acetyl-L-homoserine (R01776, EC 2.3.1.31). Catalysed by homoserine O-acetyltransferase/O-succinyltransferase: NIES3974_14970.
- O-Acetyl-L-homoserine => L-Homocysteine. O-Acetyl-L-homoserine + Hydrogen sulfide <=> L-Homocysteine + Acetate (R01287, EC 2.5.1.49). Catalysed by O-acetylhomoserine (thiol)-lyase: NIES3974_14980.
- O-Acetyl-L-homoserine => L-Homocysteine. O-Acetyl-L-homoserine + Thiosulfate + Thioredoxin + H+ <=> L-Homocysteine + Sulfite + Thioredoxin disulfide + Acetate (R02026). Catalysed by O-acetylhomoserine (thiol)-lyase: NIES3974_14980.
- 2-Oxobutanoate <=> (S)-2-Aminobutanoate. (S)-2-Aminobutanoate + 2-Oxoglutarate <=> 2-Oxobutanoate + L-Glutamate (R10991, EC 2.6.1.42). Catalysed by branched-chain amino acid aminotransferase: ilvE (NIES3974_23150).
- gamma-L-Glutamyl-L-2-aminobutyrate => Ophthalmate. ATP + gamma-L-Glutamyl-L-2-aminobutyrate + Glycine <=> ADP + Orthophosphate + Ophthalmate (R10994, EC 6.3.2.3). Catalysed by glutathione synthase: NIES3974_02120.
- 3-Sulfino-L-alanine => 3-Sulfinylpyruvate. 3-Sulfino-L-alanine + 2-Oxoglutarate <=> 3-Sulfinylpyruvate + L-Glutamate (R02619, EC 2.6.1.1). Catalysed by aspartate aminotransferase: NIES3974_21690.
- Mercaptopyruvate => Pyruvate. Mercaptopyruvate + Thioredoxin <=> Hydrogen sulfide + Pyruvate + Thioredoxin disulfide (R03105, EC 2.8.1.2). Catalysed by thiosulfate/3-mercaptopyruvate sulfurtransferase: NIES3974_23370.
- L-Cysteine <=> Mercaptopyruvate. L-Cysteine + 2-Oxoglutarate <=> Mercaptopyruvate + Glutamate (R00896, EC 2.6.1.1). Catalysed by aspartate aminotransferase: NIES3974_21690.
- L-Cysteate <=> 3-Sulfopyruvate. L-Cysteate + 2-Oxoglutarate <=> 3-Sulfopyruvate + L-Glutamate (R02433, EC 2.6.1.1). Catalysed by aspartate aminotransferase: NIES3974_21690.
- O-Phospho-L-serine <=> 3-Phosphonooxypyruvate. O-Phospho-L-serine + 2-Oxoglutarate <=> 3-Phosphonooxypyruvate + L-Glutamate (R04173, EC 2.6.1.52). Catalysed by phosphoserine aminotransferase: NIES3974_28710.
- 3-Phosphonooxypyruvate <=> 3-Phospho-D-glycerate. 3-Phospho-D-glycerate + NAD+ <=> 3-Phosphonooxypyruvate + NADH + H+ (R01513, EC 1.1.1.95). Catalysed by D-3-phosphoglycerate dehydrogenase / 2-oxoglutarate reductase: NIES3974_33540.
- O-Phospho-L-serine => L-Cysteine. O-Phospho-L-serine + Hydrogen sulfide <=> L-Cysteine + Orthophosphate (R07274, EC 2.5.1.47). Catalysed by cysteine synthase: NIES3974_47460, NIES3974_04060, NIES3974_09050.
- 1-Aminocyclopropane-1-carboxylate => 2-Oxobutanoate. 1-Aminocyclopropane-1-carboxylate + H2O <=> 2-Oxobutanoate + Ammonia (R00997, EC 3.5.99.7). Catalysed by 1-aminocyclopropane-1-carboxylate deaminase: NIES3974_31470.
- (2R)-3-Sulfolactate <=> 3-Sulfopyruvate. (2R)-3-Sulfolactate + NAD+ <=> 3-Sulfopyruvate + NADH + H+ (R07136, EC 1.1.1.37). Catalysed by malate dehydrogenase: NIES3974_21280.

The pathway described above: Cysteine and methionine metabolism - Calothrix sp. NIES-3974
KEGG pathway cals00270
Class: Metabolism > Amino acid metabolism

Modules complete in this genome:
- Cysteine biosynthesis, serine => cysteine (M00021)
